One subsystem of AGORA2 Escherichia coli MS 119 7, a genome-scale metabolic model of Escherichia coli MS 119 7, version 2.01: 29 reactions and 38 genes.

1. homoserine O-succinyltransferase, EC 2.3.1.46
   L-homoserine + Succinyl-CoA => CoA + O-Succinyl-L-homoserine  (cytosol)
   Genes: 679206.4.3316.peg
   MetaNetX MNXR3051

2. O-succinylhomoserine lyase reversible, EC 4.2.99.9
   L-cysteine + O-Succinyl-L-homoserine <=> L-cystathionine + H+ + Succinate  (cytosol)
   Genes: HMPREF9346_RS04980 or WP_001295694.1
   MetaNetX MNXR15065

3. cystathionine b-lyase, EC 4.4.1.8
   L-cystathionine + H2O => L-homocysteine + Ammonium + Pyruvate  (cytosol)
   Genes: 679206.4.1363_18.peg
   MetaNetX MNXR93712

4. Adenosylhomocysteinase, EC 3.3.1.1
   S-Adenosyl-L-homocysteine + H2O <=> Adenosine + L-homocysteine  (cytosol)
   MetaNetX MNXR578

5. Cystathionine Beta-Synthase, EC 4.2.1.22
   L-homocysteine + L-serine => L-cystathionine + H2O  (cytosol)
   Genes: 679206.4.691_7.peg or 679206.4.698_5.peg
   Rhea 10115; KEGG R01290; MetaNetX MNXR97019

6. Methionine Synthase, EC 2.1.1.13
   5-Methyltetrahydrofolate + L-homocysteine => H+ + L-methionine + 5,6,7,8-Tetrahydrofolate  (cytosol)
   Genes: 679206.4.3323.peg
   Rhea 11175; KEGG R00946; MetaNetX MNXR101481

7. Methionine Adenosyltransferase, EC 2.5.1.6
   ATP + H2O + L-methionine => S-Adenosyl-L-methionine + phosphate + Diphosphate  (cytosol)
   Genes: HMPREF9346_RS27575 or HMPREF9346_RS02965
   Rhea 21083; KEGG R00177; MetaNetX MNXR101407

8. Methyltransferase, EC 2.1.1.-
   5 Methyltetrahydropteroyltri L glutamate + S-Adenosyl-L-homocysteine + H+ <=> S-Adenosyl-L-methionine + Tetrahydropteroyltri L glutamate  (cytosol)
   Genes: WP_000153974.1 or HMPREF9346_RS09150
   MetaNetX MNXR29256

9. S-adenosyl-L-methionine:(S)-coclaurine-N-methyltransferase
   S-Adenosyl-L-methionine + (S)-Coclaurine <=> S-Adenosyl-L-homocysteine + H+ + (S)-N-Methylcoclaurine  (cytosol)
   Genes: WP_001286558.1 or HMPREF9346_RS08515

10. S-adenosylhomocysteine nucleosidase reversible, EC 3.2.2.9
   S-Adenosyl-L-homocysteine + H2O <=> Adenine + S-Ribosyl-L-homocysteine  (cytosol)
   Genes: HMPREF9346_RS05890 and HMPREF9346_RS05890
   MetaNetX MNXR579

11. S-adenosyl-L-methionine:S-adenosyl-L-methionine 3-amino-3-carboxypropyltransferase
   3 S-Adenosyl-L-methionine <=> 3 5-Methylthioadenosine + 4 H+ + Nicotianamine  (cytosol)
   Genes: HMPREF9346_RS20015

12. methionine g lyase, EC 4.4.1.11
   H2O + L-methionine => 2-Oxobutanoate + Methanethiol + Ammonium  (cytosol)
   Genes: HMPREF9346_RS13850
   MetaNetX MNXR83302

13. O-succinylhomoserine lyase (elimination), reversible, EC 4.2.99.9
   H2O + O-Succinyl-L-homoserine <=> 2-Oxobutanoate + H+ + Ammonium + Succinate  (cytosol)
   Genes: WP_001295694.1 or HMPREF9346_RS04980
   MetaNetX MNXR84197

14. L-methionine methanethiol-lyase
   L-methionine <=> 2-Aminobut-2-enoate + Methanethiol  (cytosol)
   Genes: HMPREF9346_RS13850

15. L-methionine-S-oxide reductase, reversible, EC 1.8.4.13, 1.8.4.14
   L-Methionine Sulfoxide + Reduced thioredoxin <=> H2O + L-methionine + Oxidized thioredoxin  (cytosol)
   Genes: HMPREF9346_RS18155
   MetaNetX MNXR83306

16. cysteine synthase (Thiosulfate), EC 2.5.1.47
   O-Acetyl-L-serine + Reduced thioredoxin + thiosulfate(2-) <=> Acetate + L-cysteine + H+ + Sulfite + Oxidized thioredoxin  (cytosol)
   Genes: HMPREF9346_RS20015
   MetaNetX MNXR82091

17. Cysteine Desulfhydrase, EC 4.4.1.1
   L-cysteine + H2O => Hydrogen sulfide + Ammonium + Pyruvate  (cytosol)
   Genes: HMPREF9346_RS16955 or WP_001315867.1
   MetaNetX MNXR82085

18. cysteine synthase, EC 2.5.1.47
   O-Acetyl-L-serine + Hydrogen sulfide => Acetate + L-cysteine + H+  (cytosol)
   Genes: 679206.4.691_7.peg or 679206.4.698_5.peg
   MetaNetX MNXR30965

19. Cysteine Transaminase, EC 2.6.1.1, 2.6.1.3
   2-Oxoglutarate + L-cysteine <=> L-glutamate + 3-mercaptopyruvate  (cytosol)
   Genes: WP_000612044.1
   KEGG R00896; MetaNetX MNXR96990

20. 2-keto-4-methylthiobutyrate transamination, EC 2.6.1.5, 2.6.1.57
   2-keto-4-methylthiobutyrate + L-glutamate => 2-Oxoglutarate + L-methionine  (cytosol)
   Genes: HMPREF9346_RS10315
   KEGG R07396; MetaNetX MNXR95923

21. 3-Mercaptopyruvate:Cyanide Sulfurtransferase, EC 2.8.1.2
   3-mercaptopyruvate + Sulfite => Pyruvate + thiosulfate(2-)  (cytosol)
   Genes: WP_000951213.1 or HMPREF9346_RS11020
   Rhea 21743; KEGG R03105

22. 3-sulfolactate bisulfite-lyase
   3-Sulfolactate <=> H+ + Pyruvate + Sulfite  (cytosol)
   Genes: HMPREF9346_RS17445 or WP_001237796.1

23. 3-Mercaptolactate:NAD+ Oxidoreductase, EC 1.1.1.27
   3-Mercaptolactate + NAD+ <=> H+ + 3-mercaptopyruvate + NADH  (cytosol)
   Genes: HMPREF9346_RS05335 or HMPREF9346_RS13535
   MetaNetX MNXR69411

24. 3-Mercaptopyruvate Sulfurtransferase, EC 2.8.1.2
   hydrogen cyanide + 3-mercaptopyruvate => H+ + Pyruvate + thiocyanate  (cytosol)
   Genes: WP_000951213.1 or HMPREF9346_RS11020
   KEGG R03106; MetaNetX MNXR101422

25. O-Acetyl-L-homoserine succinate-lyase (adding cysteine), EC 2.5.1.48
   O-Acetyl-L-homoserine + L-cysteine => Acetate + L-cystathionine + H+  (cytosol)
   Genes: 679206.4.4088.peg
   MetaNetX MNXR79604

26. 5 methyltetrahydropteroyltriglutamate homocysteine S methyltransferase, EC 2.1.1.14
   5 Methyltetrahydropteroyltri L glutamate + L-homocysteine => L-methionine + Tetrahydropteroyltri L glutamate  (cytosol)
   Genes: 679206.4.3148_18.peg
   MetaNetX MNXR7613

27. RE3009C
   Phosphoadenosine phosphosulfate + Reduced thioredoxin => 2 H+ + adenosine 3,5-bismonophosphate(4-) + Sulfite + Oxidized thioredoxin  (cytosol)
   Genes: (unknown gene and HMPREF9346_RS21610) or WP_000213028.1
   MetaNetX MNXR83571

28. Serine acetyltransferase (EC 2.3.1.30)
   Acetyl-CoA + L-serine => O-Acetyl-L-serine + CoA  (cytosol)
   Genes: 679206.4.211_4.peg or 679206.4.2153_1.peg
   MetaNetX MNXR4808

29. L-Serine Ammonia-Lyase Ec:4.3.1.17
   L-serine => Ammonium + Pyruvate  (cytosol)
   Genes: WP_000624298.1 or WP_000622115.1 or ((HMPREF9346_RS16420 or HMPREF9346_RS10155 or HMPREF9346_RS21480) and (HMPREF9346_RS21480 or HMPREF9346_RS10155 or HMPREF9346_RS16420))
   MetaNetX MNXR84190

Genes: WP_000153974.1, HMPREF9346_RS09150, HMPREF9346_RS05890, WP_001286558.1, HMPREF9346_RS08515, HMPREF9346_RS20015, HMPREF9346_RS16955, WP_001315867.1, 679206.4.691_7.peg, 679206.4.698_5.peg, WP_000612044.1, 679206.4.1363_18.peg, WP_000951213.1, HMPREF9346_RS11020, 679206.4.3316.peg, HMPREF9346_RS05335, HMPREF9346_RS13535, HMPREF9346_RS27575, HMPREF9346_RS02965, 679206.4.4088.peg, HMPREF9346_RS13850, 679206.4.3323.peg, HMPREF9346_RS18155, 679206.4.3148_18.peg, HMPREF9346_RS21610, WP_000213028.1, 679206.4.211_4.peg, 679206.4.2153_1.peg, HMPREF9346_RS04980, WP_001295694.1, HMPREF9346_RS17445, WP_001237796.1, HMPREF9346_RS10315, WP_000624298.1, WP_000622115.1, HMPREF9346_RS16420, HMPREF9346_RS10155, HMPREF9346_RS21480

Subsystem: Methionine and cysteine metabolism